Carbon metabolism - Geobacillus genomosp. 3
KEGG pathway gjf01200
Organism: Geobacillus genomosp. 3 (Prokaryotes > Bacteria > Bacilli > Geobacillus)
The steps and any description are KEGG's general ones. This genome's genes are matched to them by orthology.
Class: Pathway map

Glycolysis (Embden-Meyerhof pathway), glucose => pyruvate (module M00001, complete in this genome):
1) alpha-D-Glucose => alpha-D-Glucose 6-phosphate. ATP + alpha-D-Glucose <=> ADP + alpha-D-Glucose 6-phosphate (R01786, EC 2.7.1.2). Catalysed by glucokinase: M493_12680.
2) alpha-D-Glucose 6-phosphate <=> D-Fructose 6-phosphate (R13199, EC 5.3.1.9). Catalysed by glucose-6-phosphate isomerase: M493_15215, M493_16775.
3) D-Fructose 6-phosphate => D-Fructose 1,6-bisphosphate. ATP + D-Fructose 6-phosphate <=> ADP + D-Fructose 1,6-bisphosphate (R00756, EC 2.7.1.11). Catalysed by 6-phosphofructokinase 1: M493_14210, M493_17155.
4) D-Fructose 1,6-bisphosphate <=> Glycerone phosphate + D-Glyceraldehyde 3-phosphate (R01068, EC 4.1.2.13). Catalysed by fructose-bisphosphate aldolase, class II: M493_17715.
5) Glycerone phosphate <=> D-Glyceraldehyde 3-phosphate. D-Glyceraldehyde 3-phosphate <=> Glycerone phosphate (R01015, EC 5.3.1.1). Catalysed by triosephosphate isomerase (TIM): tpiA (M493_15920).
6) D-Glyceraldehyde 3-phosphate <=> 3-Phospho-D-glyceroyl phosphate. D-Glyceraldehyde 3-phosphate + Orthophosphate + NAD+ <=> 3-Phospho-D-glyceroyl phosphate + NADH + H+ (R01061, EC 1.2.1.12, 1.2.1.59). Catalysed by glyceraldehyde 3-phosphate dehydrogenase (phosphorylating): M493_15930; glyceraldehyde-3-phosphate dehydrogenase (NAD(P)+) (phosphorylating): M493_14145. Alternatively: D-Glyceraldehyde 3-phosphate + Orthophosphate + NADP+ <=> 3-Phospho-D-glyceroyl phosphate + NADPH + H+ (R01063, EC 1.2.1.59). Catalysed by glyceraldehyde-3-phosphate dehydrogenase (NAD(P)+) (phosphorylating): M493_14145.
7) 3-Phospho-D-glyceroyl phosphate <=> 3-Phospho-D-glycerate. ATP + 3-Phospho-D-glycerate <=> ADP + 3-Phospho-D-glyceroyl phosphate (R01512, EC 2.7.2.3). Catalysed by phosphoglycerate kinase: pgk (M493_15925).
8) 3-Phospho-D-glycerate <=> 2-Phospho-D-glycerate. 2-Phospho-D-glycerate <=> 3-Phospho-D-glycerate (R01518, EC 5.4.2.12). Catalysed by 2,3-bisphosphoglycerate-independent phosphoglycerate mutase: M493_15915.
9) 2-Phospho-D-glycerate <=> Phosphoenolpyruvate. 2-Phospho-D-glycerate <=> Phosphoenolpyruvate + H2O (R00658, EC 4.2.1.11). Catalysed by enolase 1/2/3: eno (M493_15910).
10) Phosphoenolpyruvate => Pyruvate. ATP + Pyruvate <=> ADP + Phosphoenolpyruvate (R00200, EC 2.7.1.40). Catalysed by pyruvate kinase: M493_14205, M493_15720.

Citrate cycle (TCA cycle, Krebs cycle) (module M00009, complete in this genome):
1) Acetyl-CoA + Oxaloacetate <=> Citrate. Citrate + CoA <=> Acetyl-CoA + H2O + Oxaloacetate (R00351, EC 2.3.3.1, 2.3.3.5). Catalysed by citrate synthase: M493_14190.
2) Citrate => Isocitrate. Citrate <=> cis-Aconitate + H2O (R01325, EC 4.2.1.3). Catalysed by aconitate hydratase: M493_05850, M493_05880, M493_06845. Then: Isocitrate <=> cis-Aconitate + H2O (R01900, EC 4.2.1.3). Catalysed by aconitate hydratase: M493_05850, M493_05880, M493_06845. Alternatively: Citrate <=> Isocitrate (R01324, EC 4.2.1.3). Catalysed by aconitate hydratase: M493_05850, M493_05880, M493_06845.
3) Isocitrate => 2-Oxoglutarate. Isocitrate + NADP+ <=> Oxalosuccinate + NADPH + H+ (R01899, EC 1.1.1.42). Catalysed by isocitrate dehydrogenase: M493_14185. Then: Oxalosuccinate <=> 2-Oxoglutarate + CO2 (R00268, EC 1.1.1.42). Catalysed by isocitrate dehydrogenase: M493_14185. Alternatively: Isocitrate + NADP+ <=> 2-Oxoglutarate + CO2 + NADPH + H+ (R00267, EC 1.1.1.42). Catalysed by isocitrate dehydrogenase: M493_14185. Alternatively: Isocitrate + NAD+ <=> 2-Oxoglutarate + CO2 + NADH + H+ (R00709, EC 1.1.1.41). Catalysed by isocitrate dehydrogenase (NAD+): M493_10700.
4) 2-Oxoglutarate + Enzyme N6-(lipoyl)lysine => [Dihydrolipoyllysine-residue succinyltransferase] S-succinyldihydrolipoyllysine. 2-Oxoglutarate + Thiamin diphosphate <=> 3-Carboxy-1-hydroxypropyl-ThPP + CO2 (R00621, EC 1.2.4.2). Catalysed by 2-oxoglutarate dehydrogenase E1 component: M493_05185. Then: 3-Carboxy-1-hydroxypropyl-ThPP + Enzyme N6-(lipoyl)lysine <=> [Dihydrolipoyllysine-residue succinyltransferase] S-succinyldihydrolipoyllysine + Thiamin diphosphate (R03316, EC 1.2.4.2). Catalysed by 2-oxoglutarate dehydrogenase E1 component: M493_05185. Alternatively: 2-Oxoglutarate + Enzyme N6-(lipoyl)lysine <=> [Dihydrolipoyllysine-residue succinyltransferase] S-succinyldihydrolipoyllysine + CO2 (R01700, EC 1.2.4.2). Catalysed by 2-oxoglutarate dehydrogenase E1 component: M493_05185.
5) [Dihydrolipoyllysine-residue succinyltransferase] S-succinyldihydrolipoyllysine => Succinyl-CoA + Enzyme N6-(dihydrolipoyl)lysine. Succinyl-CoA + Enzyme N6-(dihydrolipoyl)lysine <=> CoA + [Dihydrolipoyllysine-residue succinyltransferase] S-succinyldihydrolipoyllysine (R02570, EC 2.3.1.61). Catalysed by 2-oxoglutarate dehydrogenase E2 component (dihydrolipoamide succinyltransferase): M493_05190.
6) Enzyme N6-(dihydrolipoyl)lysine => Enzyme N6-(lipoyl)lysine. Enzyme N6-(dihydrolipoyl)lysine + NAD+ <=> Enzyme N6-(lipoyl)lysine + NADH + H+ (R07618, EC 1.8.1.4). Catalysed by dihydrolipoyl dehydrogenase: M493_05385, M493_12335.
- Alternative to steps 4-5: 2-Oxoglutarate <=> Succinyl-CoA. 2 Reduced ferredoxin + Succinyl-CoA + CO2 + 2 H+ <=> 2 Oxidized ferredoxin + 2-Oxoglutarate + CoA (R01197, EC 1.2.7.11, 1.2.7.3). Catalysed by 2-oxoglutarate/2-oxoacid ferredoxin oxidoreductase subunit alpha: M493_06605, M493_12165; 2-oxoglutarate/2-oxoacid ferredoxin oxidoreductase subunit beta: M493_06610, M493_12160.
7) Succinyl-CoA <=> Succinate. ATP + Succinate + CoA <=> ADP + Orthophosphate + Succinyl-CoA (R00405, EC 6.2.1.5). Catalysed by succinyl-CoA synthetase alpha subunit: M493_06145; succinyl-CoA synthetase beta subunit: sucC (M493_06140). Alternatively: Succinyl-CoA + Acetate <=> Acetyl-CoA + Succinate (R10343, EC 2.8.3.18). Catalysed by succinyl-CoA:acetate CoA-transferase: M493_14960.
8) Succinate <=> Fumarate. Quinone + Succinate <=> Hydroquinone + Fumarate (R02164, EC 1.3.5.1). Catalysed by succinate dehydrogenase flavoprotein subunit: sdhA (M493_13845); succinate dehydrogenase iron-sulfur subunit: M493_13840; succinate dehydrogenase cytochrome b subunit: M493_13850.
9) Fumarate <=> (S)-Malate. (S)-Malate <=> Fumarate + H2O (R01082, EC 4.2.1.2). Catalysed by fumarate hydratase, class I: M493_02520; fumarate hydratase, class II: fumC (M493_01615).
10) (S)-Malate => Oxaloacetate. (S)-Malate + NAD+ <=> Oxaloacetate + NADH + H+ (R00342, EC 1.1.1.37). Catalysed by malate dehydrogenase: M493_14180. Alternatively: (S)-Malate + Quinone <=> Oxaloacetate + Hydroquinone (R00361, EC 1.1.5.4). Catalysed by malate dehydrogenase (quinone): M493_07105.

Pentose phosphate pathway, non-oxidative phase, fructose-6P => ribose-5P (module M00007, complete in this genome):
1) D-Fructose 6-phosphate + D-Glyceraldehyde 3-phosphate <=> D-Erythrose 4-phosphate + D-Xylulose 5-phosphate (R01067, EC 2.2.1.1). Catalysed by transketolase: M493_06770, M493_17170, M493_17175.
2) D-Erythrose 4-phosphate + D-Fructose 6-phosphate <=> Sedoheptulose 7-phosphate + D-Glyceraldehyde 3-phosphate. Sedoheptulose 7-phosphate + D-Glyceraldehyde 3-phosphate <=> D-Erythrose 4-phosphate + D-Fructose 6-phosphate (R08575, EC 2.2.1.2). Catalysed by transaldolase: M493_17710.
3) Sedoheptulose 7-phosphate + D-Glyceraldehyde 3-phosphate <=> D-Ribose 5-phosphate + D-Xylulose 5-phosphate (R01641, EC 2.2.1.1). Catalysed by transketolase: M493_06770, M493_17170, M493_17175.
4) D-Xylulose 5-phosphate <=> D-Ribulose 5-phosphate. D-Ribulose 5-phosphate <=> D-Xylulose 5-phosphate (R01529, EC 5.1.3.1). Catalysed by ribulose-phosphate 3-epimerase: M493_05980.
5) D-Ribulose 5-phosphate <=> D-Ribose 5-phosphate. D-Ribose 5-phosphate <=> D-Ribulose 5-phosphate (R01056, EC 5.3.1.6). Catalysed by ribose 5-phosphate isomerase B: M493_17625.

Formaldehyde assimilation, ribulose monophosphate pathway (module M00345, complete in this genome):
1) D-Ribulose 5-phosphate + Formaldehyde <=> D-arabino-Hex-3-ulose 6-phosphate (R05338, EC 4.1.2.43). Catalysed by 3-hexulose-6-phosphate synthase: M493_16830.
2) D-arabino-Hex-3-ulose 6-phosphate <=> D-Fructose 6-phosphate (R05339, EC 5.3.1.27). Catalysed by 6-phospho-3-hexuloisomerase: M493_16825.
3) D-Fructose 6-phosphate => D-Fructose 1,6-bisphosphate. Reaction R00756 (M493_14210, M493_17155), as in step 3 of module M00001.
4) D-Fructose 1,6-bisphosphate <=> D-Glyceraldehyde 3-phosphate. Reaction R01068 (M493_17715), as in step 4 of module M00001.

Glyoxylate cycle (module M00012, complete in this genome):
1) Acetyl-CoA + Oxaloacetate <=> Citrate. Reaction R00351 (M493_14190), as in step 1 of module M00009.
2) Citrate => cis-Aconitate. Reaction R01325 (M493_05850, M493_05880, M493_06845), as in step 2 of module M00009.
3) cis-Aconitate => Isocitrate. Reaction R01900 (M493_05850, M493_05880, M493_06845), as in step 2 of module M00009.
4) Isocitrate => Glyoxylate. Isocitrate <=> Succinate + Glyoxylate (R00479, EC 4.1.3.1). Catalysed by isocitrate/methylisocitrate lyase: M493_03525.
5) Acetyl-CoA + Glyoxylate <=> (S)-Malate. (S)-Malate + CoA <=> Acetyl-CoA + H2O + Glyoxylate (R00472, EC 2.3.3.9). Catalysed by malate synthase: M493_07920.
6) (S)-Malate <=> Oxaloacetate. Reaction R00342 (M493_14180), as in step 10 of module M00009.

Glycine cleavage system (module M00621, complete in this genome):
1) Glycine + Lipoylprotein <=> [Protein]-S8-aminomethyldihydrolipoyllysine + CO2 (R03425, EC 1.4.4.2). Catalysed by glycine cleavage system P protein (glycine dehydrogenase) subunit 1: M493_12585; glycine cleavage system P protein (glycine dehydrogenase) subunit 2: M493_12580.
2) [Protein]-S8-aminomethyldihydrolipoyllysine + Tetrahydrofolate <=> Dihydrolipoylprotein + 5,10-Methylenetetrahydrofolate + Ammonia (R04125, EC 2.1.2.10). Catalysed by glycine cleavage system T protein (aminomethyltransferase): M493_12590.
3) Dihydrolipoylprotein => Lipoylprotein. Dihydrolipoylprotein + NAD+ <=> Lipoylprotein + NADH + H+ (R03815, EC 1.8.1.4). Catalysed by dihydrolipoyl dehydrogenase: M493_05385, M493_12335.
4) From the substrate of step 2: Glycine + Tetrahydrofolate => Ammonia + 5,10-Methylenetetrahydrofolate. Glycine + Tetrahydrofolate + NAD+ <=> 5,10-Methylenetetrahydrofolate + Ammonia + CO2 + NADH + H+ (R01221, EC 1.4.1.27). Catalysed by glycine cleavage system P protein (glycine dehydrogenase) subunit 1: M493_12585; glycine cleavage system P protein (glycine dehydrogenase) subunit 2: M493_12580; dihydrolipoyl dehydrogenase: M493_05385, M493_12335; glycine cleavage system T protein (aminomethyltransferase): M493_12590; glycine cleavage system H protein: M493_15635.

Cysteine biosynthesis, serine => cysteine (module M00021, complete in this genome):
1) L-Serine => O-Acetyl-L-serine. L-Serine + Acetyl-CoA <=> O-Acetyl-L-serine + CoA (R00586, EC 2.3.1.30). Catalysed by serine O-acetyltransferase: M493_00770.
2) O-Acetyl-L-serine + Hydrogen sulfide => L-Cysteine. O-Acetyl-L-serine + Hydrogen sulfide <=> L-Cysteine + Acetate (R00897, EC 2.5.1.47). Catalysed by cysteine synthase: M493_00600, M493_07880.

Phosphate acetyltransferase-acetate kinase pathway, acetyl-CoA => acetate (module M00579, complete in this genome):
1) Acetyl-CoA <=> Acetyl phosphate. Acetyl-CoA + Orthophosphate <=> CoA + Acetyl phosphate (R00230, EC 2.3.1.8). Catalysed by phosphate acetyltransferase: eutD (M493_17865); putative phosphotransacetylase: M493_04915.
2) Acetyl phosphate <=> Acetate. ATP + Acetate <=> ADP + Acetyl phosphate (R00315, EC 2.7.2.1). Catalysed by acetate kinase: M493_14395.

Reductive pentose phosphate cycle (Calvin cycle) (module M00165, partly present):
1) CO2 + D-Ribulose 1,5-bisphosphate => 3-Phospho-D-glycerate. Reaction R00024. No gene is listed for this step.
2) 3-Phospho-D-glycerate <=> 3-Phospho-D-glyceroyl phosphate. Reaction R01512 (pgk), as in step 7 of module M00001.
3) 3-Phospho-D-glyceroyl phosphate <=> D-Glyceraldehyde 3-phosphate. Reaction R01061 (M493_15930, M493_14145), as in step 6 of module M00001. Alternatively: Reaction R01063 (M493_14145), as in step 6 of module M00001.
4) D-Glyceraldehyde 3-phosphate <=> Glycerone phosphate. Reaction R01015 (tpiA), as in step 5 of module M00001.
5) D-Glyceraldehyde 3-phosphate + Glycerone phosphate <=> D-Fructose 1,6-bisphosphate. Reaction R01068 (M493_17715), as in step 4 of module M00001.
6) D-Fructose 1,6-bisphosphate => D-Fructose 6-phosphate. D-Fructose 1,6-bisphosphate + H2O <=> D-Fructose 6-phosphate + Orthophosphate (R00762, EC 3.1.3.11). Catalysed by fructose-1,6-bisphosphatase II: glpX (M493_17700).
7) D-Fructose 6-phosphate + D-Glyceraldehyde 3-phosphate <=> D-Erythrose 4-phosphate + D-Xylulose 5-phosphate. Reaction R01067 (M493_06770, M493_17170, M493_17175), as in step 1 of module M00007.
8) D-Erythrose 4-phosphate + Glycerone phosphate => Sedoheptulose 1,7-bisphosphate. Sedoheptulose 1,7-bisphosphate <=> Glycerone phosphate + D-Erythrose 4-phosphate (R01829, EC 4.1.2.13). Catalysed by fructose-bisphosphate aldolase, class II: M493_17715.
9) From the product of step 7: D-Erythrose 4-phosphate + D-Fructose 6-phosphate <=> Sedoheptulose 7-phosphate + D-Glyceraldehyde 3-phosphate. Reaction R08575 (M493_17710), as in step 2 of module M00007.
10) From the product of step 8: Sedoheptulose 1,7-bisphosphate => Sedoheptulose 7-phosphate. Reaction R01845. No gene is listed for this step.
11) Sedoheptulose 7-phosphate + D-Glyceraldehyde 3-phosphate <=> D-Ribose 5-phosphate + D-Xylulose 5-phosphate. Reaction R01641 (M493_06770, M493_17170, M493_17175), as in step 3 of module M00007.
12) D-Ribose 5-phosphate <=> D-Ribulose 5-phosphate. Reaction R01056 (M493_17625), as in step 5 of module M00007.
13) From the product of step 11: D-Xylulose 5-phosphate <=> D-Ribulose 5-phosphate. Reaction R01529 (M493_05980), as in step 4 of module M00007.
14) D-Ribulose 5-phosphate => D-Ribulose 1,5-bisphosphate. Reaction R01523. No gene is listed for this step.

Pentose phosphate pathway (Pentose phosphate cycle) (module M00004, partly present):
1) beta-D-Glucose 6-phosphate => D-Glucono-1,5-lactone 6-phosphate. beta-D-Glucose 6-phosphate + NADP+ <=> D-Glucono-1,5-lactone 6-phosphate + NADPH + H+ (R02736, EC 1.1.1.363, 1.1.1.49). Catalysed by glucose-6-phosphate 1-dehydrogenase: M493_12015, M493_16785. Alternatively: beta-D-Glucose 6-phosphate + NAD+ <=> D-Glucono-1,5-lactone 6-phosphate + NADH + H+ (R10907, EC 1.1.1.363). Catalysed by glucose-6-phosphate 1-dehydrogenase: M493_12015, M493_16785.
2) D-Glucono-1,5-lactone 6-phosphate => 6-Phospho-D-gluconate. Reaction R02035. No gene is listed for this step.
3) 6-Phospho-D-gluconate => D-Ribulose 5-phosphate. 6-Phospho-D-gluconate + NADP+ <=> D-Ribulose 5-phosphate + CO2 + NADPH + H+ (R01528, EC 1.1.1.44). Catalysed by 6-phosphogluconate dehydrogenase: M493_12045, M493_16780. Alternatively: 6-Phospho-D-gluconate + NAD+ <=> D-Ribulose 5-phosphate + CO2 + NADH + H+ (R10221, EC 1.1.1.343). Catalysed by 6-phosphogluconate dehydrogenase: M493_12045, M493_16780.
4) D-Ribulose 5-phosphate <=> D-Xylulose 5-phosphate. Reaction R01529 (M493_05980), as in step 4 of module M00007.
5) From the product of step 3: D-Ribulose 5-phosphate <=> D-Ribose 5-phosphate. Reaction R01056 (M493_17625), as in step 5 of module M00007.
6) D-Ribose 5-phosphate + D-Xylulose 5-phosphate <=> Sedoheptulose 7-phosphate + D-Glyceraldehyde 3-phosphate. Reaction R01641 (M493_06770, M493_17170, M493_17175), as in step 3 of module M00007.
7) Sedoheptulose 7-phosphate + D-Glyceraldehyde 3-phosphate <=> D-Erythrose 4-phosphate + D-Fructose 6-phosphate. Reaction R08575 (M493_17710), as in step 2 of module M00007.
8) D-Erythrose 4-phosphate + D-Xylulose 5-phosphate <=> D-Fructose 6-phosphate + D-Glyceraldehyde 3-phosphate. Reaction R01067 (M493_06770, M493_17170, M493_17175), as in step 1 of module M00007.
9) D-Fructose 6-phosphate <=> alpha-D-Glucose 6-phosphate. Reaction R13199 (M493_15215, M493_16775), as in step 2 of module M00001.
10) alpha-D-Glucose 6-phosphate <=> beta-D-Glucose 6-phosphate (R02739, EC 5.3.1.9). Catalysed by glucose-6-phosphate isomerase: M493_15215, M493_16775.

Reductive citrate cycle (Arnon-Buchanan cycle) (module M00173, partly present):
1) Acetyl-CoA <=> Pyruvate. 2 Reduced ferredoxin + Acetyl-CoA + CO2 + 2 H+ <=> 2 Oxidized ferredoxin + Pyruvate + CoA (R01196, EC 1.2.7.1, 1.2.7.11). Catalysed by pyruvate ferredoxin oxidoreductase alpha subunit: M493_09450; pyruvate ferredoxin oxidoreductase gamma subunit: M493_09455; 2-oxoglutarate/2-oxoacid ferredoxin oxidoreductase subunit alpha: M493_06605, M493_12165; 2-oxoglutarate/2-oxoacid ferredoxin oxidoreductase subunit beta: M493_06610, M493_12160.
2) Pyruvate => Phosphoenolpyruvate. Reaction R00199 or R00206. No gene is listed for this step.
3) Phosphoenolpyruvate => Oxaloacetate. Reaction R00345. No gene is listed for this step.
- Alternative to steps 2-3: Pyruvate => Oxaloacetate. ATP + Pyruvate + HCO3- <=> ADP + Orthophosphate + Oxaloacetate (R00344, EC 6.4.1.1). Catalysed by pyruvate carboxylase: M493_05485.
4) Oxaloacetate <=> (S)-Malate. Reaction R00342 (M493_14180), as in step 10 of module M00009.
5) (S)-Malate <=> Fumarate. Reaction R01082 (M493_02520, fumC), as in step 9 of module M00009.
6) Fumarate <=> Succinate. Reaction R02164 (sdhA, M493_13840, M493_13850), as in step 8 of module M00009.
7) Succinate <=> Succinyl-CoA. Reaction R00405 (M493_06145, sucC), as in step 7 of module M00009.
8) Succinyl-CoA <=> 2-Oxoglutarate. Reaction R01197 (M493_06605, M493_12165, M493_06610, M493_12160), as in the alternative to steps 4-5 of module M00009.
9) 2-Oxoglutarate <=> Isocitrate. Reaction R00267 (M493_14185), as in step 3 of module M00009.
10) Isocitrate => cis-Aconitate. Reaction R01900 (M493_05850, M493_05880, M493_06845), as in step 2 of module M00009.
11) cis-Aconitate => Citrate. Reaction R01325 (M493_05850, M493_05880, M493_06845), as in step 2 of module M00009.
12) Citrate => (3S)-Citryl-CoA. Reaction R01322. No gene is listed for this step.
13) (3S)-Citryl-CoA => Oxaloacetate + Acetyl-CoA. Reaction R00354. No gene is listed for this step.

Methylcitrate cycle (module M00982, partly present):
1) Oxaloacetate + Propanoyl-CoA <=> 2-Methylcitrate. 2-Methylcitrate + CoA <=> Propanoyl-CoA + Oxaloacetate + H2O (R00931, EC 2.3.3.5). Catalysed by 2-methylcitrate synthase: M493_14190.
2) 2-Methylcitrate => 2-Methyl-trans-aconitate. Reaction R11263. No gene is listed for this step.
3) 2-Methyl-trans-aconitate <=> (Z)-But-2-ene-1,2,3-tricarboxylate (R11264, EC 5.3.3.-). Catalysed by 2-methylaconitate isomerase: M493_10735.
4) (Z)-But-2-ene-1,2,3-tricarboxylate <=> (2S,3R)-3-Hydroxybutane-1,2,3-tricarboxylate. (2S,3R)-3-Hydroxybutane-1,2,3-tricarboxylate <=> (Z)-But-2-ene-1,2,3-tricarboxylate + H2O (R04425, EC 4.2.1.99). Catalysed by aconitate hydratase A / 2-methylisocitrate dehydratase: M493_05850, M493_05880, M493_06845.
5) (2S,3R)-3-Hydroxybutane-1,2,3-tricarboxylate <=> Succinate. (2S,3R)-3-Hydroxybutane-1,2,3-tricarboxylate <=> Pyruvate + Succinate (R00409, EC 4.1.3.30). Catalysed by isocitrate/methylisocitrate lyase: M493_03525.
6) Succinate <=> Fumarate. Reaction R02164 (sdhA, M493_13840, M493_13850), as in step 8 of module M00009.
7) Fumarate <=> (S)-Malate. Reaction R01082 (M493_02520, fumC), as in step 9 of module M00009.
8) (S)-Malate => Oxaloacetate. Reaction R00342 (M493_14180), as in step 10 of module M00009. Alternatively: Reaction R00361 (M493_07105), as in step 10 of module M00009.

Semi-phosphorylative Entner-Doudoroff pathway, gluconate => glycerate-3P (module M00308, partly present):
1) D-Gluconic acid => 2-Dehydro-3-deoxy-D-gluconate. Reaction R01538. No gene is listed for this step.
2) 2-Dehydro-3-deoxy-D-gluconate => 2-Dehydro-3-deoxy-6-phospho-D-gluconate. ATP + 2-Dehydro-3-deoxy-D-gluconate <=> ADP + 2-Dehydro-3-deoxy-6-phospho-D-gluconate (R01541, EC 2.7.1.45). Catalysed by 2-dehydro-3-deoxygluconokinase: M493_10095.
3) 2-Dehydro-3-deoxy-6-phospho-D-gluconate <=> D-Glyceraldehyde 3-phosphate + Pyruvate (R05605, EC 4.1.2.14). Catalysed by 2-dehydro-3-deoxyphosphogluconate aldolase / (4S)-4-hydroxy-2-oxoglutarate aldolase: M493_10090.
4) D-Glyceraldehyde 3-phosphate <=> 3-Phospho-D-glyceroyl phosphate. Reaction R01061 (M493_15930, M493_14145), as in step 6 of module M00001. Alternatively: Reaction R01063 (M493_14145), as in step 6 of module M00001.
5) 3-Phospho-D-glyceroyl phosphate <=> 3-Phospho-D-glycerate. Reaction R01512 (pgk), as in step 7 of module M00001.

Propanoyl-CoA metabolism, propanoyl-CoA => succinyl-CoA (module M00741, partly present):
1) Propanoyl-CoA => (S)-Methylmalonyl-CoA. ATP + Propanoyl-CoA + HCO3- <=> ADP + Orthophosphate + (S)-Methylmalonyl-CoA (R01859, EC 6.4.1.3). Catalysed by propionyl-CoA carboxylase beta subunit: M493_12065.
2) (S)-Methylmalonyl-CoA => (R)-Methylmalonyl-CoA. (R)-Methylmalonyl-CoA <=> (S)-Methylmalonyl-CoA (R02765, EC 5.1.99.1). Catalysed by methylmalonyl-CoA/ethylmalonyl-CoA epimerase: M493_12070.
3) (R)-Methylmalonyl-CoA <=> Succinyl-CoA (R00833, EC 5.4.99.2). Catalysed by methylmalonyl-CoA mutase: M493_12130, M493_12135, M493_12290, M493_12295.

Serine biosynthesis, glycerate-3P => serine (module M00020, partly present):
1) 3-Phospho-D-glycerate => 3-Phosphonooxypyruvate. 3-Phospho-D-glycerate + NAD+ <=> 3-Phosphonooxypyruvate + NADH + H+ (R01513, EC 1.1.1.95). Catalysed by D-3-phosphoglycerate dehydrogenase / 2-oxoglutarate reductase: M493_10080, M493_11600.
2) 3-Phosphonooxypyruvate => O-Phospho-L-serine. O-Phospho-L-serine + 2-Oxoglutarate <=> 3-Phosphonooxypyruvate + L-Glutamate (R04173, EC 2.6.1.52). Catalysed by phosphoserine aminotransferase: M493_03385.
3) O-Phospho-L-serine => L-Serine. Reaction R00582. No gene is listed for this step.

Further reactions:
- Acetyl-CoA => Malonyl-CoA. ATP + Acetyl-CoA + HCO3- <=> ADP + Orthophosphate + Malonyl-CoA (R00742, EC 6.4.1.2). Catalysed by acetyl-CoA carboxylase, biotin carboxylase subunit: M493_08270, M493_12450; acetyl-CoA carboxylase carboxyl transferase subunit alpha: M493_14215; acetyl-CoA carboxylase carboxyl transferase subunit beta: M493_14220; acetyl-CoA carboxylase biotin carboxyl carrier protein: M493_08275, M493_12455.
- Crotonoyl-CoA <=> (S)-3-Hydroxybutanoyl-CoA. (S)-3-Hydroxybutanoyl-CoA <=> Crotonoyl-CoA + H2O (R03026, EC 4.2.1.150). Catalysed by short-chain-enoyl-CoA hydratase: M493_07575, M493_08285, M493_10255, M493_10300.
- (S)-3-Hydroxybutanoyl-CoA <=> Acetoacetyl-CoA. (S)-3-Hydroxybutanoyl-CoA + NAD+ <=> Acetoacetyl-CoA + NADH + H+ (R01975, EC 1.1.1.35). Catalysed by 3-hydroxyacyl-CoA dehydrogenase: M493_15655.
- Acetoacetyl-CoA <=> Acetyl-CoA. 2 Acetyl-CoA <=> CoA + Acetoacetyl-CoA (R00238, EC 2.3.1.9). Catalysed by acetyl-CoA C-acetyltransferase: M493_08560, M493_17765.
- (R)-3-Hydroxybutanoyl-CoA <=> Crotonoyl-CoA. (R)-3-Hydroxybutanoyl-CoA <=> Crotonoyl-CoA + H2O (R03027, EC 4.2.1.55). Catalysed by 3-hydroxybutyryl-CoA dehydratase: M493_04540, M493_10820, M493_14175.
- (2S)-Ethylmalonyl-CoA <=> (2R)-Ethylmalonyl-CoA (R09979, EC 5.1.99.1). Catalysed by methylmalonyl-CoA/ethylmalonyl-CoA epimerase: M493_12070.
- Glycine => L-Serine. 5,10-Methylenetetrahydrofolate + Glycine + H2O <=> Tetrahydrofolate + L-Serine (R00945, EC 2.1.2.1). Catalysed by glycine hydroxymethyltransferase: M493_17615.
- (S)-Malate <=> Pyruvate. (S)-Malate + NAD+ <=> Pyruvate + CO2 + NADH + H+ (R00214, EC 1.1.1.38). Catalysed by malate dehydrogenase (oxaloacetate-decarboxylating): M493_07340, M493_07925.
- Acetate => Acetyl-CoA. ATP + Acetate + CoA <=> AMP + Diphosphate + Acetyl-CoA (R00235, EC 6.2.1.1). Catalysed by acetyl-CoA synthetase: M493_14435, M493_14490.
- 10-Formyltetrahydrofolate => 5,10-Methenyltetrahydrofolate. 5,10-Methenyltetrahydrofolate + H2O <=> 10-Formyltetrahydrofolate + H+ (R01655, EC 3.5.4.9). Catalysed by methylenetetrahydrofolate dehydrogenase (NADP+) / methenyltetrahydrofolate cyclohydrolase: M493_12435.
- 5,10-Methenyltetrahydrofolate => 5,10-Methylenetetrahydrofolate. 5,10-Methylenetetrahydrofolate + NADP+ <=> 5,10-Methenyltetrahydrofolate + NADPH (R01220, EC 1.5.1.5). Catalysed by methylenetetrahydrofolate dehydrogenase (NADP+) / methenyltetrahydrofolate cyclohydrolase: M493_12435.
- Propanoyl-CoA => Propenoyl-CoA. Electron-transferring flavoprotein + Propanoyl-CoA <=> Reduced electron-transferring flavoprotein + Propenoyl-CoA (R04432, EC 1.3.8.1). Catalysed by butyryl-CoA dehydrogenase: M493_17750.
- 3-Oxopropanoate => Acetyl-CoA. 3-Oxopropanoate + CoA + NAD+ <=> Acetyl-CoA + CO2 + NADH + H+ (R00705, EC 1.2.1.18, 1.2.1.27). Catalysed by malonate-semialdehyde dehydrogenase (acetylating) / methylmalonate-semialdehyde dehydrogenase: M493_10060.
- 3-Oxopropanoate => Acetyl-CoA. 3-Oxopropanoate + CoA + NADP+ <=> Acetyl-CoA + CO2 + NADPH + H+ (R00706, EC 1.2.1.18). Catalysed by malonate-semialdehyde dehydrogenase (acetylating) / methylmalonate-semialdehyde dehydrogenase: M493_10060.
- Oxaloacetate => Phosphoenolpyruvate. ATP + Oxaloacetate <=> ADP + Phosphoenolpyruvate + CO2 (R00341, EC 4.1.1.49). Catalysed by phosphoenolpyruvate carboxykinase (ATP): M493_14750.
- D-Ribose 5-phosphate <=> 5-Phospho-alpha-D-ribose 1-diphosphate. ATP + D-Ribose 5-phosphate <=> AMP + 5-Phospho-alpha-D-ribose 1-diphosphate (R01049, EC 2.7.6.1). Catalysed by ribose-phosphate pyrophosphokinase: M493_00475.
- Pyruvate => Acetyl-CoA. Pyruvate + CoA + NAD+ <=> Acetyl-CoA + CO2 + NADH + H+ (R00209, EC 1.2.1.104). Catalysed by pyruvate dehydrogenase E1 component subunit alpha: M493_05370, M493_16675; pyruvate dehydrogenase E1 component subunit beta: M493_05375, M493_16670; dihydrolipoyl dehydrogenase: M493_05385, M493_12335; pyruvate dehydrogenase E2 component (dihydrolipoyllysine-residue acetyltransferase): M493_05380, M493_16680.
- Butanoyl-CoA => Crotonoyl-CoA. Butanoyl-CoA + FAD <=> FADH2 + Crotonoyl-CoA (R01175, EC 1.3.8.1). Catalysed by butyryl-CoA dehydrogenase: M493_17750.
- (S)-3-Hydroxybutanoyl-CoA <=> Acetoacetyl-CoA. (S)-3-Hydroxybutanoyl-CoA + NADP+ <=> Acetoacetyl-CoA + NADPH + H+ (R01976, EC 1.1.1.157). Catalysed by 3-hydroxybutyryl-CoA dehydrogenase: M493_06705, M493_07570, M493_10430, M493_17760.
- 2-Oxoglutarate => Succinyl-CoA. 2-Oxoglutarate + CoA + NAD+ <=> Succinyl-CoA + CO2 + NADH + H+ (R08549, EC 1.2.1.105). Catalysed by 2-oxoglutarate dehydrogenase E1 component: M493_05185; dihydrolipoyl dehydrogenase: M493_05385, M493_12335; 2-oxoglutarate dehydrogenase E2 component (dihydrolipoamide succinyltransferase): M493_05190.
- alpha-D-Glucose 6-phosphate <=> beta-D-Fructose 6-phosphate (R02740, EC 5.3.1.9). Catalysed by glucose-6-phosphate isomerase: M493_15215, M493_16775.
- L-Serine => Ammonia + Pyruvate. L-Serine <=> Pyruvate + Ammonia (R00220, EC 4.3.1.17, 4.3.1.19). Catalysed by L-serine dehydratase: M493_06010, M493_06015; threonine dehydratase: M493_08225, M493_09160.
- Formate => CO2. Formate + NAD+ <=> H+ + CO2 + NADH (R00519, EC 1.17.1.9). Catalysed by formate dehydrogenase major subunit: M493_02705.
- D-Gluconic acid => 6-Phospho-D-gluconate. ATP + D-Gluconic acid <=> ADP + 6-Phospho-D-gluconate (R01737, EC 2.7.1.12). Catalysed by gluconokinase: M493_05010, M493_09985.
- Formaldehyde => Formate. S-(Hydroxymethyl)glutathione + NAD+ <=> S-Formylglutathione + NADH + H+ (R06983, EC 1.1.1.284). Catalysed by S-(hydroxymethyl)glutathione dehydrogenase / alcohol dehydrogenase: M493_04810, M493_14335.
- Formamide => Formate + Ammonia. Formamide + H2O <=> Formate + Ammonia (R00524, EC 3.5.1.49). Catalysed by formamidase: M493_07065.

Modules complete in this genome:
- Cysteine biosynthesis, serine => cysteine (M00021)
- Formaldehyde assimilation, ribulose monophosphate pathway (M00345)
- Citrate cycle, first carbon oxidation, oxaloacetate => 2-oxoglutarate (M00010)
- Citrate cycle, second carbon oxidation, 2-oxoglutarate => oxaloacetate (M00011)
- Glyoxylate cycle (M00012)
- Glycolysis, core module involving three-carbon compounds (M00002)
- PRPP biosynthesis, ribose-5P => PRPP (M00005)
- Glycolysis (Embden-Meyerhof pathway), glucose => pyruvate (M00001)
- Pentose phosphate pathway, non-oxidative phase, fructose-6P => ribose-5P (M00007)
- Citrate cycle (TCA cycle, Krebs cycle) (M00009)
- Glycine cleavage system (M00621)
- Phosphate acetyltransferase-acetate kinase pathway, acetyl-CoA => acetate (M00579)
- Pyruvate oxidation, pyruvate => acetyl-CoA (M00307)
